AGORA 1.03 Holdemania filiformis VPI J1-31B-1, DSM 12042: Glutamate metabolism
Organism: Holdemania filiformis VPI J1-31B-1, DSM 12042
5 reactions and 4 genes.

1. glutamate racemase (GLUR), EC 5.1.1.3
   D-Glutamate <=> L-glutamate(1-)  (cytosol)
   Genes: 545696.5.peg.1572

2. Glutamine Synthetase (GLNS), EC 6.3.1.2
   ATP + L-glutamate(1-) + Ammonium => ADP + L-glutamine + H+ + phosphate  (cytosol)
   Genes: 545696.5.peg.1732

3. L-Glutamate:NADP+ oxidoreductase (transaminating) (GLUOX)
   2 L-glutamate(1-) + NADP+ <=> 2-Oxoglutarate + L-glutamine + H+ + NADPH  (cytosol)
   Genes: 545696.5.peg.2724

4. glutamate dehydrogenase (NADP) (GLUDy), EC 1.4.1.13, 1.4.1.3, 1.4.1.4
   L-glutamate(1-) + H2O + NADP+ <=> 2-Oxoglutarate + H+ + NADPH + Ammonium  (cytosol)
   Genes: 545696.5.peg.98

5. glutamate synthase (NADPH) (GLUSy), EC 1.4.1.13
   2-Oxoglutarate + L-glutamine + H+ + NADPH => 2 L-glutamate(1-) + NADP+  (cytosol)
   Genes: 545696.5.peg.2724